One subsystem of scoGEM, a genome-scale metabolic model of Streptomyces coelicolor A3(2): 20 reactions and 19 genes.
The model file names no subsystems; reactions are grouped by the subsystem or pathway that their identifiers have in BiGG, VMH, KEGG or MetaCyc, so a group may be only a fragment of its pathway.

reaction | equation | compartment | EC | gene rule | PMID
O-acetylhomoserine (thiol)-lyase | O-Acetyl-L-homoserine + Hydrogen sulfide -> Acetate + H+ + L-Homocysteine | cytoplasm | 2.5.1.49 | SCBAC36F5.05c or SCO4958 | -
adenosylhomocysteinase | S-Adenosyl-L-homocysteine + H2O <-> Adenosine + L-Homocysteine | cytoplasm | 3.3.1.1 | SCO3023 | -
cystathionine beta-synthase | L-Homocysteine + L-Serine <-> L-Cystathionine + H2O | cytoplasm | 4.2.1.22 | SCE25.18c | -
cystathionine g-lyase | L-Cystathionine + H2O -> 2-Oxobutanoate + L-Cysteine + Ammonium | cytoplasm | 4.4.1.1 | SCO3920 | -
cystathionine gamma-synthase | O-Acetyl-L-homoserine + L-Cysteine -> Acetate + L-Cystathionine + H+ | cytoplasm | 2.5.1.48 | SCBAC36F5.05c or SCO4958 | -
cystathionine b-lyase | L-Cystathionine + H2O -> L-Homocysteine + Ammonium + Pyruvate | cytoplasm | 4.4.1.8 | malY or 3SC5B7.09c | -
homocysteine S-methyltransferase | S-Adenosyl-L-methionine + L-Homocysteine -> S-Adenosyl-L-homocysteine + H+ + L-Methionine | cytoplasm | 2.1.1.10 | mmuM | -
S-adenosyl-L-methionine:DNA (cytosine-5-)-methyltransferase | S-Adenosyl-L-methionine + DNA cytosine <-> S-Adenosyl-L-homocysteine + DNA 5-methylcytosine + H+ | cytoplasm | 2.1.1.37 | SC3D9.12c | -
RXN-14147 | 2-Oxoglutarate + L-Methionine <-> 4-(methylthio)-2-oxobutanoate + L-Glutamate | cytoplasm | 2.6.1.57 | SCO5136 | -
methionine adenosyltransferase | ATP + H2O + L-Methionine -> S-Adenosyl-L-methionine + Phosphate + Diphosphate | cytoplasm | 2.5.1.6 | SCO1476 | -
methionine oxidation (spontaneous) | Hydrogen peroxide + L-Methionine -> H2O + L-Methionine Sulfoxide | cytoplasm | - | none (spontaneous) | -
L-methionine-S-oxide reductase | L-Methionine Sulfoxide + Reduced thioredoxin -> H2O + L-Methionine + Oxidized thioredoxin | cytoplasm | 1.8.4.5 | 2SCK31.16 and (SCO0885 or SCO3889 or SCO5419 or SCO5438) | -
methionine oxidation 2 (spontaneous) | Hydrogen peroxide + L-Methionine -> H2O + L-methionine-R-sulfoxide | cytoplasm | - | none (spontaneous) | -
L-methionine-R-sulfoxide reductase | L-methionine-R-sulfoxide + Reduced thioredoxin -> H2O + L-Methionine + Oxidized thioredoxin | cytoplasm | 1.8.4.14 | SC9B1.08 and (SCO0885 or SCO3889 or SCO5419 or SCO5438) | -
methionine synthase | 5-Methyltetrahydrofolate + L-Homocysteine <-> H+ + L-Methionine + 5,6,7,8-Tetrahydrofolate | cytoplasm | 2.1.1.13 | SCI46.02c | -
5-methyltetrahydropteroyltriglutamate-homocysteine S-methyltransferase | L-Homocysteine + 5-Methyltetrahydropteroyltri-L-glutamate -> Tetrahydropteroyltri-L-glutamate + L-Methionine | cytoplasm | 2.1.1.14 | SCO0985 | -
O-succinylhomoserine lyase (L-cysteine) | L-Cysteine + O-Succinyl-L-homoserine -> L-Cystathionine + H+ + Succinate | cytoplasm | 2.5.1.48 | SCBAC36F5.05c or SCO4958 | -
homoserine O-succinyltransferase | L-Homoserine + Succinyl-CoA <-> CoA + O-Succinyl-L-homoserine | cytoplasm | 2.3.1.46 | - | -
O-succinylhomoserine lyase (H2S) | Hydrogen sulfide + O-Succinyl-L-homoserine -> H+ + L-Homocysteine + Succinate | cytoplasm | 2.5.1.48 | SCBAC36F5.05c or SCO4958 | -
O-succinylhomoserine lyase (elimination) | H2O + O-Succinyl-L-homoserine -> 2-Oxobutanoate + H+ + Ammonium + Succinate | cytoplasm | 2.5.1.48 | SCBAC36F5.05c or SCO4958 | -

Subsystem: Methionine Metabolism